Biosynthesis of secondary metabolites - Stenotrophomonas sp. WZN-1 (part 2 of 2)
KEGG pathway sten01110
Organism: Stenotrophomonas sp. WZN-1 (Prokaryotes > Bacteria > other Gammaproteobacteria > Stenotrophomonas)
Derived from the reference map by orthology, which does not show that the pathway is active here.

Further reactions:
- Pyruvate <=> Acetyl-CoA. Pyruvate + CoA + NAD+ <=> Acetyl-CoA + CO2 + NADH + H+ (R00209, EC 1.2.1.104). Catalysed by pyruvate dehydrogenase E1 component: aceE (CCR98_02085), aceE (CCR98_08160); dihydrolipoyl dehydrogenase: lpdA; pyruvate dehydrogenase E2 component (dihydrolipoyllysine-residue acetyltransferase): aceF (CCR98_18270).
- L-Tyrosine <=> 3-(4-Hydroxyphenyl)pyruvate. L-Tyrosine + 2-Oxoglutarate <=> 3-(4-Hydroxyphenyl)pyruvate + L-Glutamate (R00734, EC 2.6.1.57, 2.6.1.9). Catalysed by histidinol-phosphate aminotransferase: CCR98_09455; aromatic-amino-acid transaminase: CCR98_00090.
- Dimethylallyl diphosphate <=> tRNA containing 6-isopentenyladenosine. Dimethylallyl diphosphate + tRNA adenine <=> Diphosphate + tRNA containing 6-isopentenyladenosine (R01122, EC 2.5.1.75). Catalysed by tRNA dimethylallyltransferase: CCR98_08095.
- Dimethylallyl diphosphate <=> 1-Hydroxy-2-methyl-2-butenyl 4-diphosphate. Dimethylallyl diphosphate + 2 Oxidized ferredoxin + H2O <=> 1-Hydroxy-2-methyl-2-butenyl 4-diphosphate + 2 Reduced ferredoxin + 2 H+ (R08210, EC 1.17.7.4). Catalysed by 4-hydroxy-3-methylbut-2-en-1-yl diphosphate reductase: CCR98_05985.
- Menaquinone <=> Menaquinol. Menaquinone + H+ + NADH <=> Menaquinol + NAD+ (R02964, EC 1.6.5.2). Catalysed by NAD(P)H dehydrogenase (quinone): CCR98_09700, CCR98_12905, CCR98_18755; NAD(P)H dehydrogenase (quinone): wrbA (CCR98_03885).
- Isochorismate <=> (2S,3S)-2,3-Dihydro-2,3-dihydroxybenzoate. Isochorismate + H2O <=> (2S,3S)-2,3-Dihydro-2,3-dihydroxybenzoate + Pyruvate (R03037, EC 3.3.2.1). Catalysed by bifunctional isochorismate lyase / aryl carrier protein: CCR98_12105.
- (2S,3S)-2,3-Dihydro-2,3-dihydroxybenzoate <=> 2,3-Dihydroxybenzoate. (2S,3S)-2,3-Dihydro-2,3-dihydroxybenzoate + NAD+ <=> 2,3-Dihydroxybenzoate + NADH + H+ (R01505, EC 1.3.1.28). Catalysed by 2,3-dihydro-2,3-dihydroxybenzoate dehydrogenase: CCR98_12090.
- 2,3-Dihydroxybenzoate <=> Enterochelin. 6 ATP + 3 2,3-Dihydroxybenzoate + 3 L-Serine <=> Enterochelin + 6 AMP + 6 Diphosphate (R07644, EC 6.3.2.14). Catalysed by bifunctional isochorismate lyase / aryl carrier protein: CCR98_12105; 2,3-dihydroxybenzoate---[aryl-carrier protein] ligase: entE (CCR98_12110); L-serine---[L-seryl-carrier protein] ligase: CCR98_12095.
- Phylloquinol <=> Phylloquinone. Phylloquinone + NADH + H+ <=> Phylloquinol + NAD+ (R03816, EC 1.6.5.2). Catalysed by NAD(P)H dehydrogenase (quinone): CCR98_09700, CCR98_12905, CCR98_18755; NAD(P)H dehydrogenase (quinone): wrbA.
- L-Valine <=> 3-Methyl-2-oxobutanoic acid. L-Valine + Pyruvate <=> 3-Methyl-2-oxobutanoic acid + L-Alanine (R01215, EC 2.6.1.66). Catalysed by alanine-synthesizing transaminase: CCR98_17490.
- L-Valine <=> 3-Methyl-2-oxobutanoic acid. L-Valine + H2O + NAD+ <=> 3-Methyl-2-oxobutanoic acid + Ammonia + NADH + H+ (R01434, EC 1.4.1.9). Catalysed by leucine dehydrogenase: CCR98_15365.
- L-Isoleucine <=> (S)-3-Methyl-2-oxopentanoic acid. L-Isoleucine + NAD+ + H2O <=> (S)-3-Methyl-2-oxopentanoic acid + Ammonia + NADH + H+ (R02196, EC 1.4.1.9). Catalysed by leucine dehydrogenase: CCR98_15365.
- 2-Oxoglutarate <=> Succinyl-CoA. 2-Oxoglutarate + CoA + NAD+ <=> Succinyl-CoA + CO2 + NADH + H+ (R08549, EC 1.2.1.105). Catalysed by 2-oxoglutarate dehydrogenase E1 component: CCR98_13670; dihydrolipoyl dehydrogenase: lpdA; 2-oxoglutarate dehydrogenase E2 component (dihydrolipoamide succinyltransferase): CCR98_13675.
- L-Glutamate <=> 2-Oxoglutarate. 2 L-Glutamate + NADP+ <=> L-Glutamine + 2-Oxoglutarate + NADPH + H+ (R00114, EC 1.4.1.13). Catalysed by glutamate synthase (NADPH) large chain: CCR98_00305; glutamate synthase (NADPH) small chain: CCR98_00300.
- L-Glutamate <=> L-Glutamyl 5-phosphate. ATP + L-Glutamate <=> ADP + L-Glutamyl 5-phosphate (R00239, EC 2.7.2.11). Catalysed by glutamate 5-kinase: proB (CCR98_14130).
- L-Glutamate <=> N-Acetyl-L-glutamate. Acetyl-CoA + L-Glutamate <=> CoA + N-Acetyl-L-glutamate (R00259, EC 2.3.1.1). Catalysed by bifunctional N-acetylglutamate synthase/kinase: CCR98_14155.
- N-Acetyl-L-glutamate <=> N-Acetyl-L-glutamate 5-phosphate. ATP + N-Acetyl-L-glutamate <=> ADP + N-Acetyl-L-glutamate 5-phosphate (R02649, EC 2.7.2.8). Catalysed by bifunctional N-acetylglutamate synthase/kinase: CCR98_14155.
- Uroporphyrinogen I <=> Coproporphyrinogen I. Uroporphyrinogen I <=> Coproporphyrinogen I + 4 CO2 (R04972, EC 4.1.1.37). Catalysed by uroporphyrinogen decarboxylase: CCR98_15810.
- Heme <=> Heme O. Heme + H2O + trans,trans-Farnesyl diphosphate <=> Heme O + Diphosphate (R07411, EC 2.5.1.141). Catalysed by heme o synthase: CCR98_01865.
- Heme <=> Biliverdin-IX-delta. Heme + 3 Reduced acceptor + 3 Oxygen <=> Biliverdin-IX-delta + CO + Fe2+ + 3 Acceptor + 3 H2O (R11816, EC 1.14.99.58). Catalysed by heme oxygenase (biliverdin-IX-beta and delta-forming): CCR98_17210.
- 3-Phospho-D-glycerate <=> 3-Phospho-D-glyceroyl phosphate. ATP + 3-Phospho-D-glycerate <=> ADP + 3-Phospho-D-glyceroyl phosphate (R01512, EC 2.7.2.3). Catalysed by phosphoglycerate kinase: pgk (CCR98_16725).
- 3-Phospho-D-glycerate <=> 3-Phosphonooxypyruvate. 3-Phospho-D-glycerate + NAD+ <=> 3-Phosphonooxypyruvate + NADH + H+ (R01513, EC 1.1.1.95). Catalysed by D-3-phosphoglycerate dehydrogenase / 2-oxoglutarate reductase: CCR98_09600.
- L-Serine <=> Pyruvate. L-Serine <=> Pyruvate + Ammonia (R00220, EC 4.3.1.17, 4.3.1.19). Catalysed by L-serine dehydratase: CCR98_15850; threonine dehydratase: CCR98_17310, CCR98_19755.
- O-Phospho-L-serine <=> 3-Phosphonooxypyruvate. O-Phospho-L-serine + 2-Oxoglutarate <=> 3-Phosphonooxypyruvate + L-Glutamate (R04173, EC 2.6.1.52). Catalysed by phosphoserine aminotransferase: CCR98_13195.
- L-Serine <=> L-Cysteine. L-Serine + Hydrogen sulfide <=> L-Cysteine + H2O (R00891, EC 4.2.1.22). Catalysed by cystathionine beta-synthase: CCR98_02775.
- L-Serine <=> L-Cystathionine. L-Serine + L-Homocysteine <=> L-Cystathionine + H2O (R01290, EC 4.2.1.22). Catalysed by cystathionine beta-synthase: CCR98_02775.
- L-Cystathionine <=> L-Cysteine. L-Cystathionine + H2O <=> L-Cysteine + Ammonia + 2-Oxobutanoate (R01001, EC 4.4.1.1). Catalysed by cystathionine gamma-lyase: CCR98_02780.
- L-Homocysteine <=> L-Methionine. 5-Methyltetrahydrofolate + L-Homocysteine <=> Tetrahydrofolate + L-Methionine (R00946, EC 2.1.1.13). Catalysed by 5-methyltetrahydrofolate--homocysteine methyltransferase: CCR98_13575, CCR98_13580.
- 2-(2'-Methylthio)ethylmalic acid <=> 3-(2'-Methylthio)ethylmalic acid (R08620, EC 4.2.1.170). Catalysed by 3-isopropylmalate/(R)-2-methylmalate dehydratase large subunit: leuC.
- 2-Oxo-5-methylthiopentanoic acid <=> Homomethionine. 2-Oxo-5-methylthiopentanoic acid + L-Amino acid <=> Homomethionine + 2-Oxo acid (R08622, EC 2.6.1.-). Catalysed by branched-chain amino acid aminotransferase: CCR98_03865.
- L-Homocysteine <=> L-Methionine. 5-Methyltetrahydropteroyltri-L-glutamate + L-Homocysteine <=> Tetrahydropteroyltri-L-glutamate + L-Methionine (R04405, EC 2.1.1.14). Catalysed by 5-methyltetrahydropteroyltriglutamate--homocysteine methyltransferase: CCR98_11080.
- 2-Phospho-D-glycerate <=> Phosphoenolpyruvate. 2-Phospho-D-glycerate <=> Phosphoenolpyruvate + H2O (R00658, EC 4.2.1.11). Catalysed by enolase 1/2/3: CCR98_08010.
- 2-Phospho-D-glycerate <=> 3-Phospho-D-glycerate (R01518, EC 5.4.2.11). Catalysed by 2,3-bisphosphoglycerate-dependent phosphoglycerate mutase: gpmA (CCR98_06380); 2,3-bisphosphoglycerate-dependent phosphoglycerate mutase: CCR98_00550.
- Ammonia <=> L-Glutamine. L-Glutamine + H2O <=> L-Glutamate + Ammonia (R00256, EC 6.3.5.5). Catalysed by carbamoyl-phosphate synthase large subunit: carB; carbamoyl-phosphate synthase small subunit: CCR98_09720.
- L-Proline <=> (S)-1-Pyrroline-5-carboxylate. L-Proline + NAD+ <=> (S)-1-Pyrroline-5-carboxylate + NADH + H+ (R01248, EC 1.5.1.2). Catalysed by pyrroline-5-carboxylate reductase: CCR98_05015.
- L-Proline <=> (S)-1-Pyrroline-5-carboxylate. L-Proline + NADP+ <=> (S)-1-Pyrroline-5-carboxylate + NADPH + H+ (R01251, EC 1.5.1.2). Catalysed by pyrroline-5-carboxylate reductase: CCR98_05015.
- L-Proline <=> (S)-1-Pyrroline-5-carboxylate. L-Proline + Quinone <=> (S)-1-Pyrroline-5-carboxylate + Hydroquinone (R01253, EC 1.5.5.2). Catalysed by RHH-type transcriptional regulator, proline utilization regulon repressor / proline dehydrogenase / delta 1-pyrroline-5-carboxylate dehydrogenase: CCR98_01810.
- ATP + Glycerol <=> ADP + sn-Glycerol 3-phosphate (R00847, EC 2.7.1.30). Catalysed by glycerol kinase: glpK (CCR98_18290).
- Phosphatidate <=> CDP-diacylglycerol. CDP-diacylglycerol + H2O <=> CMP + Phosphatidate (R01797, EC 3.6.1.26). Catalysed by CDP-diacylglycerol pyrophosphatase: CCR98_12485.
- CDP-diacylglycerol <=> Phosphatidylserine. CDP-diacylglycerol + L-Serine <=> CMP + Phosphatidylserine (R01800, EC 2.7.8.8). Catalysed by CDP-diacylglycerol---serine O-phosphatidyltransferase: pssA (CCR98_02945), CCR98_12835.
- Phosphatidylserine <=> Phosphatidylethanolamine. Phosphatidylserine <=> Phosphatidylethanolamine + CO2 (R02055, EC 4.1.1.65). Catalysed by phosphatidylserine decarboxylase: psd (CCR98_14855).
- Phosphatidate <=> CDP-diacylglycerol. CTP + Phosphatidate <=> Diphosphate + CDP-diacylglycerol (R01799, EC 2.7.7.41). Catalysed by phosphatidate cytidylyltransferase: CCR98_06705, CCR98_18820.
- Phosphatidylcholine <=> 1,2-Diacyl-sn-glycerol. Phosphatidylcholine + H2O <=> 1,2-Diacyl-sn-glycerol + Choline phosphate (R01312, EC 3.1.4.3). Catalysed by phospholipase C: CCR98_08185.
- 1,2-Diacyl-sn-glycerol <=> Phosphatidate. ATP + 1,2-Diacyl-sn-glycerol <=> ADP + Phosphatidate (R02240, EC 2.7.1.107). Catalysed by diacylglycerol kinase (ATP): CCR98_03600, CCR98_12060.
- Phosphatidylcholine <=> (9Z,12Z,15Z)-Octadecatrienoic acid. Phosphatidylcholine + H2O <=> 1-Acyl-sn-glycero-3-phosphocholine + (9Z,12Z,15Z)-Octadecatrienoic acid (R07859, EC 3.1.1.4). Catalysed by phospholipase A1/A2: CCR98_13775.
- Phosphatidylcholine <=> (9Z,12Z,15Z)-Octadecatrienoic acid. Phosphatidylcholine + H2O <=> 2-Acyl-sn-glycero-3-phosphocholine + (9Z,12Z,15Z)-Octadecatrienoic acid (R07860, EC 3.1.1.32). Catalysed by phospholipase A1/A2: CCR98_13775.
- Phosphatidylethanolamine <=> 1,2-Diacyl-sn-glycerol. Phosphatidylethanolamine + H2O <=> 1,2-Diacyl-sn-glycerol + Ethanolamine phosphate (R02052, EC 3.1.4.3). Catalysed by phospholipase C: CCR98_08185.
- ADP <=> ATP. ATP + NDP <=> ADP + Nucleoside triphosphate (R00331, EC 2.7.4.6). Catalysed by nucleoside-diphosphate kinase: CCR98_08990.
- L-Glutamate 5-semialdehyde <=> L-Glutamyl 5-phosphate. L-Glutamate 5-semialdehyde + Orthophosphate + NADP+ <=> L-Glutamyl 5-phosphate + NADPH + H+ (R03313, EC 1.2.1.41). Catalysed by glutamate-5-semialdehyde dehydrogenase: CCR98_14125.
- N-Acetyl-L-glutamate 5-semialdehyde <=> N-Acetyl-L-glutamate 5-phosphate. N-Acetyl-L-glutamate 5-semialdehyde + Orthophosphate + NADP+ <=> N-Acetyl-L-glutamate 5-phosphate + NADPH + H+ (R03443, EC 1.2.1.38). Catalysed by N-acetyl-gamma-glutamyl-phosphate reductase: CCR98_14145.
- S-Adenosylmethioninamine + Putrescine <=> Spermidine. S-Adenosylmethioninamine + Putrescine <=> 5'-Methylthioadenosine + Spermidine (R01920, EC 2.5.1.16). Catalysed by spermidine synthase: CCR98_19385.
- sn-Glycerol 3-phosphate <=> Glycerone phosphate. sn-Glycerol 3-phosphate + NAD+ <=> Glycerone phosphate + NADH + H+ (R00842, EC 1.1.1.94). Catalysed by glycerol-3-phosphate dehydrogenase (NAD(P)+): CCR98_00725.
- sn-Glycerol 3-phosphate <=> Glycerone phosphate. sn-Glycerol 3-phosphate + NADP+ <=> Glycerone phosphate + NADPH + H+ (R00844, EC 1.1.1.94). Catalysed by glycerol-3-phosphate dehydrogenase (NAD(P)+): CCR98_00725.
- sn-Glycerol 3-phosphate <=> Glycerone phosphate. sn-Glycerol 3-phosphate + FAD <=> Glycerone phosphate + FADH2 (R00848, EC 1.1.5.3). Catalysed by glycerol-3-phosphate dehydrogenase: CCR98_18285.
- sn-Glycerol 3-phosphate <=> 1-Acyl-sn-glycerol 3-phosphate. sn-Glycerol 3-phosphate + Acyl-CoA <=> 1-Acyl-sn-glycerol 3-phosphate + CoA (R00851, EC 2.3.1.15). Catalysed by glycerol-3-phosphate O-acyltransferase: CCR98_00265.
- D-Ribulose 5-phosphate <=> D-Xylulose 5-phosphate (R01529, EC 5.1.3.1). Catalysed by ribulose-phosphate 3-epimerase: CCR98_19175.
- 2-Polyprenyl-6-methoxyphenol <=> 2-Polyprenyl-6-methoxy-1,4-benzoquinone. 2-Polyprenyl-6-methoxyphenol + Oxygen <=> 2-Polyprenyl-6-methoxy-1,4-benzoquinone + H2O (R08773, EC 1.14.13.-). Catalysed by 2-octaprenyl-6-methoxyphenol hydroxylase: CCR98_03700.
- 2-Polyprenyl-6-methoxy-1,4-benzoquinone <=> 2-Polyprenyl-3-methyl-6-methoxy-1,4-benzoquinone. 2-Polyprenyl-6-methoxy-1,4-benzoquinone + S-Adenosyl-L-methionine <=> 2-Polyprenyl-3-methyl-6-methoxy-1,4-benzoquinone + S-Adenosyl-L-homocysteine (R08774). Catalysed by demethylmenaquinone methyltransferase / 2-methoxy-6-polyprenyl-1,4-benzoquinol methylase: CCR98_17965.
- 2-Polyprenyl-3-methyl-6-methoxy-1,4-benzoquinone <=> 2-Polyprenyl-3-methyl-5-hydroxy-6-methoxy-1,4-benzoquinone. 2-Polyprenyl-3-methyl-6-methoxy-1,4-benzoquinone + Reduced acceptor + Oxygen <=> 2-Polyprenyl-3-methyl-5-hydroxy-6-methoxy-1,4-benzoquinone + Acceptor + H2O (R08775, EC 1.14.13.-). Catalysed by 3-demethoxyubiquinol 3-hydroxylase: CCR98_03705; 3-demethoxyubiquinol 3-hydroxylase: CCR98_19110.
- D-Fructose 6-phosphate <=> D-Fructose 1,6-bisphosphate. ATP + D-Fructose 6-phosphate <=> ADP + D-Fructose 1,6-bisphosphate (R00756, EC 2.7.1.11). Catalysed by ATP-dependent phosphofructokinase / diphosphate-dependent phosphofructokinase: CCR98_17160.
- D-Fructose 1,6-bisphosphate <=> Glycerone phosphate + D-Glyceraldehyde 3-phosphate (R01068, EC 4.1.2.13). Catalysed by fructose-bisphosphate aldolase, class I: CCR98_16710.
- D-Glyceraldehyde 3-phosphate <=> Glycerone phosphate (R01015, EC 5.3.1.1). Catalysed by triosephosphate isomerase (TIM): CCR98_14730.
- D-Glyceraldehyde 3-phosphate <=> 3-Phospho-D-glyceroyl phosphate. D-Glyceraldehyde 3-phosphate + Orthophosphate + NAD+ <=> 3-Phospho-D-glyceroyl phosphate + NADH + H+ (R01061, EC 1.2.1.12). Catalysed by glyceraldehyde 3-phosphate dehydrogenase (phosphorylating): gap (CCR98_16740).
- D-Glyceraldehyde 3-phosphate + D-Fructose 6-phosphate <=> D-Erythrose 4-phosphate + D-Xylulose 5-phosphate. D-Fructose 6-phosphate + D-Glyceraldehyde 3-phosphate <=> D-Erythrose 4-phosphate + D-Xylulose 5-phosphate (R01067, EC 2.2.1.1). Catalysed by transketolase: tkt (CCR98_16790).
- D-Glyceraldehyde 3-phosphate + Sedoheptulose 7-phosphate <=> D-Xylulose 5-phosphate + D-Ribose 5-phosphate. Sedoheptulose 7-phosphate + D-Glyceraldehyde 3-phosphate <=> D-Ribose 5-phosphate + D-Xylulose 5-phosphate (R01641, EC 2.2.1.1). Catalysed by transketolase: tkt.
- D-Ribose 5-phosphate <=> 5-Phospho-alpha-D-ribose 1-diphosphate. ATP + D-Ribose 5-phosphate <=> AMP + 5-Phospho-alpha-D-ribose 1-diphosphate (R01049, EC 2.7.6.1). Catalysed by ribose-phosphate pyrophosphokinase: CCR98_03945.
- D-Ribose 5-phosphate <=> D-Ribulose 5-phosphate (R01056, EC 5.3.1.6). Catalysed by ribose 5-phosphate isomerase A: CCR98_17060.
- D-Glyceraldehyde 3-phosphate + Sedoheptulose 7-phosphate <=> D-Erythrose 4-phosphate + D-Fructose 6-phosphate. Sedoheptulose 7-phosphate + D-Glyceraldehyde 3-phosphate <=> D-Erythrose 4-phosphate + D-Fructose 6-phosphate (R08575, EC 2.2.1.2). Catalysed by transaldolase: CCR98_03750.
- D-Fructose 6-phosphate <=> D-Fructose 1,6-bisphosphate. D-Fructose 1,6-bisphosphate + H2O <=> D-Fructose 6-phosphate + Orthophosphate (R00762, EC 3.1.3.11). Catalysed by fructose-1,6-bisphosphatase I: CCR98_00085.
- D-Fructose 6-phosphate <=> D-Fructose 1,6-bisphosphate. Diphosphate + D-Fructose 6-phosphate <=> Orthophosphate + D-Fructose 1,6-bisphosphate (R00764, EC 2.7.1.90). Catalysed by ATP-dependent phosphofructokinase / diphosphate-dependent phosphofructokinase: CCR98_17160.
- 2-Oxoadipate <=> Glutaryl-CoA. 2-Oxoadipate + CoA + NAD+ <=> Glutaryl-CoA + CO2 + NADH + H+ (R01933, EC 1.2.1.-). Catalysed by dihydrolipoyl dehydrogenase: lpdA; 2-oxoglutarate dehydrogenase E2 component (dihydrolipoamide succinyltransferase): CCR98_13675.
- Glutaryl-CoA <=> Crotonoyl-CoA. Glutaryl-CoA + Electron-transferring flavoprotein <=> Crotonoyl-CoA + Reduced electron-transferring flavoprotein + CO2 (R02488, EC 1.3.8.6). Catalysed by glutaryl-CoA dehydrogenase: CCR98_00875.
- Indole <=> L-Tryptophan. L-Serine + Indole <=> L-Tryptophan + H2O (R00674, EC 4.2.1.20). Catalysed by tryptophan synthase alpha chain: CCR98_14765; tryptophan synthase beta chain: trpB.
- S-Adenosyl-L-methionine <=> S-Adenosylmethioninamine. S-Adenosyl-L-methionine + H+ <=> S-Adenosylmethioninamine + CO2 (R00178, EC 4.1.1.50). Catalysed by S-adenosylmethionine decarboxylase: CCR98_19120.
- L-Arginine <=> Urea + L-Ornithine. L-Arginine + H2O <=> L-Ornithine + Urea (R00551, EC 3.5.3.1). Catalysed by arginase: rocF (CCR98_01395).
- L-Arginine <=> Agmatine. L-Arginine <=> Agmatine + CO2 (R00566, EC 4.1.1.19). Catalysed by arginine decarboxylase: CCR98_12675; arginine decarboxylase: speA (CCR98_19380).
- Agmatine <=> N-Carbamoylputrescine. Agmatine + H2O <=> N-Carbamoylputrescine + Ammonia (R01416, EC 3.5.3.12). Catalysed by agmatine deiminase: CCR98_13300.
- Prephenate <=> 3-(4-Hydroxyphenyl)pyruvate. Prephenate + NAD+ <=> 3-(4-Hydroxyphenyl)pyruvate + CO2 + NADH + H+ (R01728, EC 1.3.1.12). Catalysed by prephenate dehydrogenase: CCR98_08735.
- Isocitrate <=> 2-Oxoglutarate. Isocitrate + NAD+ <=> 2-Oxoglutarate + CO2 + NADH + H+ (R00709, EC 1.1.1.41). Catalysed by isocitrate dehydrogenase (NAD+): CCR98_04455.
- Isocitrate <=> Oxalosuccinate. Isocitrate + NADP+ <=> Oxalosuccinate + NADPH + H+ (R01899, EC 1.1.1.42). Catalysed by isocitrate dehydrogenase: CCR98_18950.
- Oxalosuccinate <=> 2-Oxoglutarate. Oxalosuccinate <=> 2-Oxoglutarate + CO2 (R00268, EC 1.1.1.42). Catalysed by isocitrate dehydrogenase: CCR98_18950.
- (S)-Malate <=> Oxaloacetate. (S)-Malate + Quinone <=> Oxaloacetate + Hydroquinone (R00361, EC 1.1.5.4). Catalysed by malate dehydrogenase (quinone): mqo (CCR98_05760).
- (S)-Malate <=> Fumarate. (S)-Malate <=> Fumarate + H2O (R01082, EC 4.2.1.2). Catalysed by fumarate hydratase, class I: CCR98_13795; fumarate hydratase, class II: aspA (CCR98_13650).
- D-Glucose 1-phosphate <=> alpha-D-Glucose 6-phosphate (R00959, EC 5.4.2.2). Catalysed by phosphomannomutase / phosphoglucomutase: CCR98_01640, CCR98_02885.
- alpha-D-Glucose 6-phosphate <=> beta-D-Glucose 6-phosphate (R02739, EC 5.1.3.15, 5.3.1.9). Catalysed by glucose-6-phosphate 1-epimerase: CCR98_20755; glucose-6-phosphate isomerase: CCR98_08330.
- beta-D-Glucose 6-phosphate <=> D-Glucono-1,5-lactone 6-phosphate. beta-D-Glucose 6-phosphate + NADP+ <=> D-Glucono-1,5-lactone 6-phosphate + NADPH + H+ (R02736, EC 1.1.1.363, 1.1.1.49). Catalysed by glucose-6-phosphate 1-dehydrogenase: zwf (CCR98_08380).
- D-Glucono-1,5-lactone 6-phosphate <=> 6-Phospho-D-gluconate. D-Glucono-1,5-lactone 6-phosphate + H2O <=> 6-Phospho-D-gluconate (R02035, EC 3.1.1.31). Catalysed by 6-phosphogluconolactonase: pgl (CCR98_08370).
- 6-Phospho-D-gluconate <=> D-Ribulose 5-phosphate. 6-Phospho-D-gluconate + NADP+ <=> D-Ribulose 5-phosphate + CO2 + NADPH + H+ (R01528, EC 1.1.1.44). Catalysed by 6-phosphogluconate dehydrogenase: gnd (CCR98_17860).
- 6-Phospho-D-gluconate <=> D-Ribulose 5-phosphate. 6-Phospho-D-gluconate + NAD+ <=> D-Ribulose 5-phosphate + CO2 + NADH + H+ (R10221, EC 1.1.1.343). Catalysed by 6-phosphogluconate dehydrogenase: gnd.
- beta-D-Glucose 6-phosphate <=> D-Glucono-1,5-lactone 6-phosphate. beta-D-Glucose 6-phosphate + NAD+ <=> D-Glucono-1,5-lactone 6-phosphate + NADH + H+ (R10907, EC 1.1.1.363). Catalysed by glucose-6-phosphate 1-dehydrogenase: zwf.
- alpha-D-Glucose 6-phosphate <=> beta-D-Fructose 6-phosphate (R02740, EC 5.3.1.9). Catalysed by glucose-6-phosphate isomerase: CCR98_08330.
- alpha-D-Glucose 6-phosphate <=> D-Fructose 6-phosphate (R13199, EC 5.3.1.9). Catalysed by glucose-6-phosphate isomerase: CCR98_08330.
- D-Glucose 1-phosphate <=> D-Glucose 6-phosphate (R08639, EC 5.4.2.2). Catalysed by phosphomannomutase / phosphoglucomutase: CCR98_01640, CCR98_02885.
- D-Glucose 6-phosphate <=> D-Glucose. ATP + D-Glucose <=> ADP + D-Glucose 6-phosphate (R00299, EC 2.7.1.2). Catalysed by glucokinase: CCR98_08375, CCR98_09495, CCR98_17790.
- D-Glucose <=> D-Glucono-1,5-lactone. D-Glucose + Ubiquinone <=> D-Glucono-1,5-lactone + Ubiquinol (R06620, EC 1.1.5.2). Catalysed by quinoprotein glucose dehydrogenase: CCR98_13380.
- D-Glucose 6-phosphate <=> D-Fructose 6-phosphate (R00771, EC 5.3.1.9). Catalysed by glucose-6-phosphate isomerase: CCR98_08330.
- 1D-myo-Inositol 3-phosphate <=> myo-Inositol. 1D-myo-Inositol 3-phosphate + H2O <=> myo-Inositol + Orthophosphate (R01187, EC 3.1.3.25). Catalysed by myo-inositol-1(or 4)-monophosphatase: CCR98_14260.
- L-Homoserine <=> O-Succinyl-L-homoserine. Succinyl-CoA + L-Homoserine <=> CoA + O-Succinyl-L-homoserine (R01777, EC 2.3.1.46). Catalysed by homoserine O-acetyltransferase/O-succinyltransferase: CCR98_14055, CCR98_15870.
- O-Succinyl-L-homoserine <=> Succinate + L-Cystathionine. O-Succinyl-L-homoserine + L-Cysteine <=> L-Cystathionine + Succinate (R03260, EC 2.5.1.48). Catalysed by cystathionine gamma-synthase: metB (CCR98_15865).
- Succinate <=> Succinyl-CoA. ATP + Succinate + CoA <=> ADP + Orthophosphate + Succinyl-CoA (R00405, EC 6.2.1.5). Catalysed by succinyl-CoA synthetase alpha subunit: CCR98_16465; succinyl-CoA synthetase beta subunit: CCR98_16470.
- Succinate <=> Fumarate. Quinone + Succinate <=> Hydroquinone + Fumarate (R02164, EC 1.3.5.1). Catalysed by succinate dehydrogenase flavoprotein subunit: CCR98_08410; succinate dehydrogenase iron-sulfur subunit: CCR98_08415; succinate dehydrogenase cytochrome b subunit: sdhC (CCR98_08400); succinate dehydrogenase membrane anchor subunit: sdhD (CCR98_08405).
- Succinate <=> Succinyl-CoA. Succinyl-CoA + Acetate <=> Acetyl-CoA + Succinate (R10343, EC 2.8.3.18). Catalysed by succinyl-CoA:acetate CoA-transferase: CCR98_02020.
- L-Threonine <=> 2-Oxobutanoate. L-Threonine <=> 2-Oxobutanoate + Ammonia (R00996, EC 4.3.1.19). Catalysed by threonine dehydratase: CCR98_17310, CCR98_19755.
- beta-Citronellol <=> (R)-(+)-Citronellal. beta-Citronellol + NAD+ <=> (R)-(+)-Citronellal + NADH + H+ (R10125, EC 1.1.1.-). Catalysed by citronellol/citronellal dehydrogenase: CCR98_17120.
- Penicillin <=> 6-Aminopenicillanate. Penicillin + H2O <=> Carboxylate + 6-Aminopenicillanate (R02170, EC 3.5.1.11). Catalysed by penicillin G amidase: CCR98_06815.
- Fe-coproporphyrin III <=> Coproporphyrin III. Fe-coproporphyrin III + 2 H+ <=> Coproporphyrin III + Fe2+ (R11329, EC 4.99.1.9). Catalysed by protoporphyrin/coproporphyrin ferrochelatase: CCR98_20675.
- Aminofructose 6-phosphate <=> Iminoerythrose 4-phosphate. Aminofructose 6-phosphate + D-Ribose 5-phosphate <=> Iminoerythrose 4-phosphate + Sedoheptulose 7-phosphate (R06590, EC 2.2.1.1). Catalysed by transketolase: tkt.
- AMP <=> ADP. ATP + AMP <=> 2 ADP (R00127, EC 2.7.4.3). Catalysed by adenylate kinase: CCR98_17155.
- IMP <=> 1-(5'-Phosphoribosyl)-5-formamido-4-imidazolecarboxamide. IMP + H2O <=> 1-(5'-Phosphoribosyl)-5-formamido-4-imidazolecarboxamide (R01127, EC 3.5.4.10). Catalysed by phosphoribosylaminoimidazolecarboxamide formyltransferase / IMP cyclohydrolase: CCR98_18850.
- IMP <=> Xanthosine 5'-phosphate. IMP + NAD+ + H2O <=> Xanthosine 5'-phosphate + NADH + H+ (R01130, EC 1.1.1.205). Catalysed by IMP dehydrogenase: CCR98_09055.
- Xanthosine 5'-phosphate <=> Xanthine. Xanthosine 5'-phosphate + Diphosphate <=> Xanthine + 5-Phospho-alpha-D-ribose 1-diphosphate (R02142, EC 2.4.2.8). Catalysed by hypoxanthine phosphoribosyltransferase: CCR98_15435.
- Xanthosine 5'-phosphate <=> Xanthosine. Xanthosine 5'-phosphate + H2O <=> Xanthosine + Orthophosphate (R02719, EC 3.1.3.5). Catalysed by 5'-nucleotidase: CCR98_09100, CCR98_13515; 5'/3'-nucleotidase: CCR98_08040.
- L-Asparagine <=> L-Aspartate. L-Asparagine + H2O <=> L-Aspartate + Ammonia (R00485, EC 3.5.1.1). Catalysed by L-asparaginase: CCR98_03875; L-asparaginase / beta-aspartyl-peptidase: CCR98_04000.
- L-Asparagine <=> L-Aspartate. ATP + L-Aspartate + L-Glutamine + H2O <=> AMP + Diphosphate + L-Asparagine + L-Glutamate (R00578, EC 6.3.5.4). Catalysed by asparagine synthase (glutamine-hydrolysing): asnB (CCR98_02705), asnB (CCR98_06805), asnB (CCR98_13715).
- N-Acetylornithine <=> L-Ornithine. N-Acetylornithine + H2O <=> Acetate + L-Ornithine (R00669, EC 3.5.1.16). Catalysed by acetylornithine deacetylase: CCR98_14160.
- Ethanol <=> Acetaldehyde. Ethanol + NADP+ <=> Acetaldehyde + NADPH + H+ (R00746, EC 1.1.1.2). Catalysed by alcohol dehydrogenase (NADP+): CCR98_17625.
- Ethanol <=> Acetaldehyde. Ethanol + NAD+ <=> Acetaldehyde + NADH + H+ (R00754, EC 1.1.1.1). Catalysed by S-(hydroxymethyl)glutathione dehydrogenase / alcohol dehydrogenase: CCR98_17590; alcohol dehydrogenase, propanol-preferring: CCR98_00125.
- 5-Phosphoribosylamine <=> 5-Phospho-alpha-D-ribose 1-diphosphate. 5-Phosphoribosylamine + Diphosphate + L-Glutamate <=> L-Glutamine + 5-Phospho-alpha-D-ribose 1-diphosphate + H2O (R01072, EC 2.4.2.14). Catalysed by amidophosphoribosyltransferase: CCR98_04380.
- L-Leucine <=> 4-Methyl-2-oxopentanoate. L-Leucine + H2O + NAD+ <=> 4-Methyl-2-oxopentanoate + Ammonia + NADH + H+ (R01088, EC 1.4.1.9). Catalysed by leucine dehydrogenase: CCR98_15365.
- L-Leucine <=> 4-Methyl-2-oxopentanoate. L-Leucine + 2-Oxoglutarate <=> 4-Methyl-2-oxopentanoate + L-Glutamate (R01090, EC 2.6.1.42). Catalysed by branched-chain amino acid aminotransferase: CCR98_03865.
- Butanoyl-CoA <=> Crotonoyl-CoA. Butanoyl-CoA + NAD+ <=> Crotonoyl-CoA + NADH + H+ (R01171, EC 1.3.1.44). Catalysed by enoyl-[acyl-carrier protein] reductase / trans-2-enoyl-CoA reductase (NAD+): CCR98_08805.
- beta-D-Glucose <=> beta-D-Glucose 6-phosphate. ATP + beta-D-Glucose <=> ADP + beta-D-Glucose 6-phosphate (R01600, EC 2.7.1.2). Catalysed by glucokinase: CCR98_08375, CCR98_09495, CCR98_17790.
- alpha-D-Glucose <=> alpha-D-Glucose 6-phosphate. ATP + alpha-D-Glucose <=> ADP + alpha-D-Glucose 6-phosphate (R01786, EC 2.7.1.2). Catalysed by glucokinase: CCR98_08375, CCR98_09495, CCR98_17790.
- (S)-3-Hydroxybutanoyl-CoA <=> Acetoacetyl-CoA. (S)-3-Hydroxybutanoyl-CoA + NAD+ <=> Acetoacetyl-CoA + NADH + H+ (R01975, EC 1.1.1.35). Catalysed by 3-hydroxyacyl-CoA dehydrogenase / enoyl-CoA hydratase / 3-hydroxybutyryl-CoA epimerase: CCR98_15510.
- N-Acetylornithine <=> N-Acetyl-L-glutamate 5-semialdehyde. N-Acetylornithine + 2-Oxoglutarate <=> N-Acetyl-L-glutamate 5-semialdehyde + L-Glutamate (R02283, EC 2.6.1.11). Catalysed by acetylornithine/N-succinyldiaminopimelate aminotransferase: CCR98_17100.
- Prunasin <=> Mandelonitrile. Prunasin + H2O <=> Mandelonitrile + D-Glucose (R02558, EC 3.2.1.21). Catalysed by beta-glucosidase: CCR98_01925, CCR98_12560.
- Prunasin <=> Amygdalin. Prunasin + D-Glucose <=> Amygdalin + H2O (R02985, EC 3.2.1.21). Catalysed by beta-glucosidase: CCR98_01925, CCR98_12560.
- (S)-3-Hydroxybutanoyl-CoA <=> Crotonoyl-CoA. (S)-3-Hydroxybutanoyl-CoA <=> Crotonoyl-CoA + H2O (R03026, EC 4.2.1.150, 4.2.1.17). Catalysed by short-chain-enoyl-CoA hydratase: CCR98_06995; 3-hydroxyacyl-CoA dehydrogenase / enoyl-CoA hydratase / 3-hydroxybutyryl-CoA epimerase: CCR98_15510.
- Links (S)-2-Methylbutanoyl-CoA and CoA. (S)-2-Methylbutanoyl-CoA + Enzyme N6-(dihydrolipoyl)lysine <=> CoA + [Dihydrolipoyllysine-residue (2-methylpropanoyl)transferase] S-(2-methylbutanoyl)dihydrolipoyllysine (R03174, EC 2.3.1.168). Catalysed by 2-oxoisovalerate dehydrogenase E2 component (dihydrolipoyl transacylase): CCR98_19290.
- 5-Phosphoribosylamine <=> 5'-Phosphoribosylglycinamide. ATP + 5-Phosphoribosylamine + Glycine <=> ADP + Orthophosphate + 5'-Phosphoribosylglycinamide (R04144, EC 6.3.4.13). Catalysed by phosphoribosylamine---glycine ligase: CCR98_18855.
- 5'-Phosphoribosylglycinamide <=> 5'-Phosphoribosyl-N-formylglycinamide. 10-Formyltetrahydrofolate + 5'-Phosphoribosylglycinamide <=> Tetrahydrofolate + 5'-Phosphoribosyl-N-formylglycinamide (R04325, EC 2.1.2.2). Catalysed by phosphoribosylglycinamide formyltransferase 1: CCR98_05195.
- 5'-Phosphoribosyl-N-formylglycinamide <=> 2-(Formamido)-N1-(5'-phosphoribosyl)acetamidine. ATP + 5'-Phosphoribosyl-N-formylglycinamide + L-Glutamine + H2O <=> ADP + Orthophosphate + 2-(Formamido)-N1-(5'-phosphoribosyl)acetamidine + L-Glutamate (R04463, EC 6.3.5.3). Catalysed by phosphoribosylformylglycinamidine synthase: CCR98_03025.
- 2-(Formamido)-N1-(5'-phosphoribosyl)acetamidine <=> Aminoimidazole ribotide. ATP + 2-(Formamido)-N1-(5'-phosphoribosyl)acetamidine <=> ADP + Orthophosphate + Aminoimidazole ribotide (R04208, EC 6.3.3.1). Catalysed by phosphoribosylformylglycinamidine cyclo-ligase: CCR98_05215.
- Aminoimidazole ribotide <=> 5-Carboxyamino-1-(5-phospho-D-ribosyl)imidazole. ATP + Aminoimidazole ribotide + HCO3- <=> ADP + Orthophosphate + 5-Carboxyamino-1-(5-phospho-D-ribosyl)imidazole (R07404, EC 6.3.4.18). Catalysed by 5-(carboxyamino)imidazole ribonucleotide synthase: CCR98_07260.
- 5-Carboxyamino-1-(5-phospho-D-ribosyl)imidazole <=> 1-(5-Phospho-D-ribosyl)-5-amino-4-imidazolecarboxylate (R07405, EC 5.4.99.18). Catalysed by 5-(carboxyamino)imidazole ribonucleotide mutase: purE (CCR98_07255).
- 1-(5-Phospho-D-ribosyl)-5-amino-4-imidazolecarboxylate <=> 1-(5'-Phosphoribosyl)-5-amino-4-(N-succinocarboxamide)-imidazole. ATP + 1-(5-Phospho-D-ribosyl)-5-amino-4-imidazolecarboxylate + L-Aspartate <=> ADP + Orthophosphate + 1-(5'-Phosphoribosyl)-5-amino-4-(N-succinocarboxamide)-imidazole (R04591, EC 6.3.2.6). Catalysed by phosphoribosylaminoimidazole-succinocarboxamide synthase: CCR98_19185.
- 1-(5'-Phosphoribosyl)-5-amino-4-(N-succinocarboxamide)-imidazole <=> 1-(5'-Phosphoribosyl)-5-amino-4-imidazolecarboxamide. 1-(5'-Phosphoribosyl)-5-amino-4-(N-succinocarboxamide)-imidazole <=> Fumarate + 1-(5'-Phosphoribosyl)-5-amino-4-imidazolecarboxamide (R04559, EC 4.3.2.2). Catalysed by adenylosuccinate lyase: CCR98_13655.
- 1-(5'-Phosphoribosyl)-5-amino-4-imidazolecarboxamide <=> 1-(5'-Phosphoribosyl)-5-formamido-4-imidazolecarboxamide. 10-Formyltetrahydrofolate + 1-(5'-Phosphoribosyl)-5-amino-4-imidazolecarboxamide <=> Tetrahydrofolate + 1-(5'-Phosphoribosyl)-5-formamido-4-imidazolecarboxamide (R04560, EC 2.1.2.3). Catalysed by phosphoribosylaminoimidazolecarboxamide formyltransferase / IMP cyclohydrolase: CCR98_18850.
- 5'-Phosphoribosylglycinamide <=> 5'-Phosphoribosyl-N-formylglycinamide. Formate + ATP + 5'-Phosphoribosylglycinamide <=> ADP + Orthophosphate + 5'-Phosphoribosyl-N-formylglycinamide (R06974, EC 6.3.1.21). Catalysed by phosphoribosylglycinamide formyltransferase 2: CCR98_05885.
- (2S,3S)-3-Hydroxy-2-methylbutanoyl-CoA <=> 2-Methylacetoacetyl-CoA. (2S,3S)-3-Hydroxy-2-methylbutanoyl-CoA + NAD+ <=> 2-Methylacetoacetyl-CoA + NADH + H+ (R04203, EC 1.1.1.35). Catalysed by 3-hydroxyacyl-CoA dehydrogenase / enoyl-CoA hydratase / 3-hydroxybutyryl-CoA epimerase: CCR98_15510.
- (2S,3S)-3-Hydroxy-2-methylbutanoyl-CoA <=> 2-Methylbut-2-enoyl-CoA. (2S,3S)-3-Hydroxy-2-methylbutanoyl-CoA <=> 2-Methylbut-2-enoyl-CoA + H2O (R04204, EC 4.2.1.17). Catalysed by 3-hydroxyacyl-CoA dehydrogenase / enoyl-CoA hydratase / 3-hydroxybutyryl-CoA epimerase: CCR98_15510.
- 2-Octaprenyl-6-methoxy-1,4-benzoquinone <=> 2-Octaprenyl-3-methyl-6-methoxy-1,4-benzoquinone. 2-Octaprenyl-6-methoxy-1,4-benzoquinone + S-Adenosyl-L-methionine <=> 2-Octaprenyl-3-methyl-6-methoxy-1,4-benzoquinone + S-Adenosyl-L-homocysteine (R04990). Catalysed by demethylmenaquinone methyltransferase / 2-methoxy-6-polyprenyl-1,4-benzoquinol methylase: CCR98_17965.
- 2-Octaprenyl-3-methyl-5-hydroxy-6-methoxy-1,4-benzoquinone <=> Ubiquinone-8. 2-Octaprenyl-3-methyl-5-hydroxy-6-methoxy-1,4-benzoquinone + S-Adenosyl-L-methionine <=> Ubiquinone-8 + S-Adenosyl-L-homocysteine (R05614, EC 2.1.1.64). Catalysed by 2-polyprenyl-6-hydroxyphenyl methylase / 3-demethylubiquinone-9 3-methyltransferase: CCR98_14225.
- UDP-glucose <=> D-Glucose 1-phosphate. UTP + D-Glucose 1-phosphate <=> Diphosphate + UDP-glucose (R00289, EC 2.7.7.9). Catalysed by UTP--glucose-1-phosphate uridylyltransferase: galU (CCR98_08970).
- D-Fructose <=> D-Fructose 6-phosphate. ATP + D-Fructose <=> ADP + D-Fructose 6-phosphate (R00760, EC 2.7.1.4). Catalysed by fructokinase: CCR98_09555.
- Sucrose <=> D-Fructose. Sucrose + H2O <=> D-Fructose + D-Glucose (R00801, EC 3.2.1.20). Catalysed by alpha-glucosidase: CCR98_05455, CCR98_05465, CCR98_19665.
- UDP-glucose <=> alpha,alpha'-Trehalose 6-phosphate. UDP-glucose + alpha-D-Glucose 6-phosphate <=> UDP + alpha,alpha'-Trehalose 6-phosphate (R02737, EC 2.4.1.15). Catalysed by trehalose 6-phosphate synthase: otsA (CCR98_16425).
- alpha,alpha'-Trehalose 6-phosphate <=> alpha,alpha-Trehalose. alpha,alpha'-Trehalose 6-phosphate + H2O <=> alpha,alpha-Trehalose + Orthophosphate (R02778, EC 3.1.3.12). Catalysed by trehalose 6-phosphate phosphatase: otsB (CCR98_16415).
- (S)-3-Methyl-2-oxopentanoic acid + Enzyme N6-(lipoyl)lysine <=> [Dihydrolipoyllysine-residue (2-methylpropanoyl)transferase] S-(2-methylbutanoyl)dihydrolipoyllysine + CO2 (R04225, EC 1.2.4.4). Catalysed by 2-oxoisovalerate dehydrogenase E1 component subunit alpha: pdhA (CCR98_19275); 2-oxoisovalerate dehydrogenase E1 component subunit beta: CCR98_19280; 2-oxoisovalerate dehydrogenase E1 component: CCR98_13720.
- Enzyme N6-(dihydrolipoyl)lysine + NAD+ <=> Enzyme N6-(lipoyl)lysine + NADH + H+ (R07618, EC 1.8.1.4). Catalysed by dihydrolipoyl dehydrogenase: lpdA.

Other genes on the map:
- CCR98_08915: acyltransferase [K12251; EC 3.5.1.53]

Modules complete in this genome:
- Shikimate pathway, phosphoenolpyruvate + erythrose-4P => chorismate (M00022)
- Tryptophan biosynthesis, chorismate => tryptophan (M00023)
- Phenylalanine biosynthesis, chorismate => phenylpyruvate => phenylalanine (M00024)
- Riboflavin biosynthesis, plants and bacteria, GTP => riboflavin/FMN/FAD (M00125)
- Histidine biosynthesis, PRPP => histidine (M00026)
- Glyoxylate cycle (M00012)
- Pantothenate biosynthesis, valine/L-aspartate => pantothenate (M00119)
- Threonine biosynthesis, aspartate => homoserine => threonine (M00018)
- Heme biosynthesis, plants and bacteria, glutamate => heme (M00121)
- Leucine biosynthesis, 2-oxoisovalerate => 2-oxoisocaproate (M00432)
- dTDP-L-Rha biosynthesis, Glc-1P => dTDP-L-Rha (M00793)
